Phenylpropanoid biosynthesis in Salmonella enterica subsp enterica serovar Agona str 72 A 52
Subsystem of AGORA2 Salmonella enterica subsp enterica serovar Agona str 72 A 52, a genome-scale metabolic model of Salmonella enterica subsp enterica serovar Agona str 72 A 52, version 2.01. It holds 4 reactions and 2 genes.

reaction | equation | compartment | EC | gene rule | PMID
Coniferyl aldehyde:NADP oxidoreductase | Coniferaldehyde + H2O + NADP+ <-> Ferulate + 2 H+ + NADPH | cytosol | - | SA72_RS06905 or WP_000173208.1 | -
Coniferyl aldehyde:NAD oxidoreductase | Coniferaldehyde + H2O + NAD+ <-> Ferulate + 2 H+ + NADH | cytosol | - | WP_000173208.1 or SA72_RS06905 | -
sinapoyl aldehyde:NADP oxidoreductase | H2O + NADP+ + Sinapaldehyde <-> 2 H+ + NADPH + Sinapate | cytosol | - | WP_000173208.1 or SA72_RS06905 | -
sinapoyl aldehyde:NAD oxidoreductase | H2O + NAD+ + Sinapaldehyde <-> 2 H+ + NADH + Sinapate | cytosol | - | SA72_RS06905 or WP_000173208.1 | -